outputC (diCenzo-GC/Tn-Core): Glycolysis / Gluconeogenesis
Organism: an organism or community that the file does not name
15 reactions and 15 genes.
The model file names no subsystems; reactions are grouped by the subsystem or pathway that their identifiers have in BiGG, VMH, KEGG or MetaCyc, so a group may be only a fragment of its pathway.

1. 2-Phospho-D-glycerate hydro-lyase, EC 4.2.1.11
   2-Phospho-D-glycerate <=> H2O + Phosphoenolpyruvate  (cytosol)
   Genes: smc01028

2. alpha-D-Glucose 1-phosphate 1,6-phosphomutase, EC 5.4.2.2, 5.4.2.5
   Glucose-1-phosphate <=> D-glucose-6-phosphate  (cytosol)
   Genes: smc03925

3. alpha-D-Glucose 6-phosphate ketol-isomerase, EC 5.1.3.15, 5.3.1.9
   D-glucose-6-phosphate <=> beta-D-Glucose 6-phosphate  (cytosol)
   Genes: smc02163

4. beta-D-Glucose 6-phosphate ketol-isomerase, EC 5.3.1.9
   beta-D-Glucose 6-phosphate <=> D-fructose-6-phosphate  (cytosol)
   Genes: smc02163

5. ATP:D-glucose 6-phosphotransferase, EC 2.7.1.1, 2.7.1.2
   ATP + beta-D-Glucose <=> ADP + beta-D-Glucose 6-phosphate  (cytosol)
   Genes: smc02835

6. Acetaldehyde:NAD+ oxidoreductase, EC 1.2.1.3, 1.2.1.5
   Acetaldehyde + H2O + NAD => 2 H+ + Acetate + NADH  (cytosol)
   Genes: sma0796

7. Acetate:CoA ligase (AMP-forming), EC 6.2.1.1
   H+ + ATP + Acetate + CoA <=> Acetyl-CoA + PPi + AMP  (cytosol)
   Genes: smc00741

8. acetyl-CoA:enzyme N6-(dihydrolipoyl)lysine S-acetyltransferase, EC 2.3.1.12
   Acetyl-CoA + Dihydrolipoamide <=> CoA + S-Acetyldihydrolipoamide  (cytosol)
   Genes: smc01032

9. 2-(alpha-Hydroxyethyl)thiamine diphosphate:lipoamide, EC 1.2.4.1
   Lipoamide + 2-Hydroxyethyl-ThPP <=> TPP + S-Acetyldihydrolipoamide  (cytosol)
   Genes: smc01031 and smc01030

10. pyruvate:thiamin diphosphate acetaldehydetransferase, EC 1.2.4.1, 2.2.1.6, 4.1.1.1
   H+ + Pyruvate + TPP => CO2 + 2-Hydroxyethyl-ThPP  (cytosol)
   Genes: (smc01431 and smc01430) or (smc01031 and smc01030)

11. 2-Phospho-D-glycerate 2,3-phosphomutase, EC 5.4.2.1, 5.4.2.11, 5.4.2.12
   2-Phospho-D-glycerate <=> 3-Phosphoglycerate  (cytosol)
   Genes: sma0527

12. ATP:3-phospho-D-glycerate 1-phosphotransferase, EC 2.7.2.3
   H+ + ATP + 3-Phosphoglycerate <=> ADP + 1,3-Bisphospho-D-glycerate  (cytosol)
   Genes: smc03981

13. D-Glyceraldehyde-3-phosphate:NADP+ oxidoreductase(phosphorylating), EC 1.2.1.13, 1.2.1.59
   NADPH + 1,3-Bisphospho-D-glycerate => NADP + Phosphate + Glyceraldehyde3-phosphate  (cytosol)
   Genes: smc03979

14. D-Glyceraldehyde-3-phosphate:NAD+ oxidoreductase(phosphorylating), EC 1.2.1.12, 1.2.1.59
   NAD + Phosphate + Glyceraldehyde3-phosphate <=> NADH + 1,3-Bisphospho-D-glycerate  (cytosol)
   Genes: smc03979

15. D-Glyceraldehyde-3-phosphate ketol-isomerase, EC 5.3.1.1
   Glyceraldehyde3-phosphate <=> Glycerone-phosphate  (cytosol)
   Genes: smc01614